One subsystem of Genome-scale model of Yarrowia lipolytica W29 (yhong075-sketch/iyali26_gem), a genome-scale metabolic model of Yarrowia lipolytica: 34 reactions and 6 genes.

reaction | equation | compartment | EC | gene rule | PMID
fatty-acid--CoA ligase (decanoate) | coenzyme A + ATP + decanoate -> decanoyl-CoA + AMP + diphosphate | peroxisome | 6.2.1.3, 6.2.1.2 | YALI1_E19172g [YALI1E19172g] | -
fatty-acid--CoA ligase (dodecanoate) | coenzyme A + ATP + laurate -> lauroyl-CoA + AMP + diphosphate | peroxisome | - | YALI1_E19172g [YALI1E19172g] | -
fatty-acid--CoA ligase (hexadecanoate) | coenzyme A + ATP + palmitate -> palmitoyl-CoA + AMP + diphosphate | peroxisome | 6.2.1.3 | YALI1_E19172g [YALI1E19172g] | -
fatty-acid--CoA ligase (octanoate) | coenzyme A + ATP + octanoate -> octanoyl-CoA + AMP + diphosphate | peroxisome | 6.2.1.3, 6.2.1.2, 6.2.1.1 | YALI1_E19172g [YALI1E19172g] | -
fatty-acid--CoA ligase (tetradecanoate) | coenzyme A + ATP + myristate -> myristoyl-CoA + AMP + diphosphate | peroxisome | 6.2.1.3, 6.2.1.- | YALI1_E19172g [YALI1E19172g] | -
elongase I (3-oxotetradecanoyl-CoA) | lauroyl-CoA + malonyl-CoA -> coenzyme A + carbon dioxide + 3-oxotetradecanoyl-CoA | endosomal membrane | 2.3.1.199, 2.3.1.- | YALI1_B26350g [YALI1B26350g] | -
B-ketoacyl-CoA reductase ((S)-3-hydroxytetradecanoyl-CoA) | H+_p+1 + 3-oxotetradecanoyl-CoA + NADPH -> NADP(+)_C21H28N7O17P3 + (S)-3-hydroxytetradecanoyl-CoA | endosomal membrane | 1.1.1.330 | COBRAProtein882 [YALI1A06453g] | -
B-hydroxyacyl-CoA dehydratase (trans-tetradec-2-enoyl-CoA) | (S)-3-hydroxytetradecanoyl-CoA <-> H2O + trans-tetradec-2-enoyl-CoA + 4 H+_p+1 | endosomal membrane | 4.2.1.74, 4.2.1.134 | YALI1_F15781g [YALI1F15781g] | -
trans-2-enoyl-CoA reductase (n-C14:0CoA) | 5 H+_p+1 + NADPH + trans-tetradec-2-enoyl-CoA -> myristoyl-CoA + NADP(+)_C21H28N7O17P3 | endosomal membrane | 1.3.1.93 | YALI1_A05116g [YALI1A05116g] | -
elongase I (3-oxopalmitoyl-CoA) | malonyl-CoA + myristoyl-CoA -> 4 H+_p+1 + coenzyme A + carbon dioxide + 3-oxopalmitoyl-CoA | endosomal membrane | 2.3.1.199, 2.3.1.- | YALI1_B26350g [YALI1B26350g] | -
B-ketoacyl-CoA reductase ((S)-3-hydroxypalmitoyl-CoA) | 5 H+_p+1 + 3-oxopalmitoyl-CoA + NADPH -> NADP(+)_C21H28N7O17P3 + (S)-3-hydroxypalmitoyl-CoA | endosomal membrane | 1.1.1.330 | COBRAProtein882 [YALI1A06453g] | -
B-hydroxyacyl-CoA dehydratase (trans-hexadec-2-enoyl-CoA) | (S)-3-hydroxypalmitoyl-CoA <-> H2O + trans-hexadec-2-enoyl-CoA | endosomal membrane | 4.2.1.74, 4.2.1.134 | YALI1_F15781g [YALI1F15781g] | -
trans-2-enoyl-CoA reductase (n-C16:0CoA) | H+_p+1 + NADPH + trans-hexadec-2-enoyl-CoA -> palmitoyl-CoA + NADP(+)_C21H28N7O17P3 | endosomal membrane | 1.3.1.93 | YALI1_A05116g [YALI1A05116g] | -
elongase II (3-oxooctadecanoyl-CoA) | malonyl-CoA + palmitoyl-CoA -> coenzyme A + carbon dioxide + 3-oxooctadecanoyl-CoA | endosomal membrane | 2.3.1.199, 2.3.1.- | YALI1_B26350g [YALI1B26350g] | -
B-ketoacyl-CoA reductase (3-hydroxyoctadecanoyl-CoA) | H+_p+1 + 3-oxooctadecanoyl-CoA + NADPH -> NADP(+)_C21H28N7O17P3 + 3-hydroxyoctadecanoyl-CoA | endosomal membrane | 1.1.1.330 | COBRAProtein882 [YALI1A06453g] | -
B-hydroxyacyl-CoA dehydratase (trans-octadec-2-enoyl-CoA) | 3-hydroxyoctadecanoyl-CoA <-> H2O + trans-octadec-2-enoyl-CoA | endosomal membrane | 4.2.1.74, 4.2.1.134 | YALI1_F15781g [YALI1F15781g] | -
trans-2-enoyl-CoA reductase (n-C18:0CoA) | H+_p+1 + NADPH + trans-octadec-2-enoyl-CoA -> stearoyl-CoA + NADP(+)_C21H28N7O17P3 | endosomal membrane | 1.3.1.93 | YALI1_A05116g [YALI1A05116g] | -
elongase II or III (3-oxoicosanoyl-CoA) | malonyl-CoA + stearoyl-CoA -> coenzyme A + carbon dioxide + 3-oxoicosanoyl-CoA | endosomal membrane | 2.3.1.199, 2.3.1.- | YALI1_B26350g [YALI1B26350g] | -
B-ketoacyl-CoA reductase (3-hydroxyicosanoyl-CoA) | H+_p+1 + 3-oxoicosanoyl-CoA + NADPH -> NADP(+)_C21H28N7O17P3 + 3-hydroxyicosanoyl-CoA | endosomal membrane | 1.1.1.330 | COBRAProtein882 [YALI1A06453g] | -
B-hydroxyacyl-CoA dehydratase (trans-icos-2-enoyl-CoA) | 3-hydroxyicosanoyl-CoA <-> H2O + trans-icos-2-enoyl-CoA | endosomal membrane | 4.2.1.74, 4.2.1.134 | YALI1_F15781g [YALI1F15781g] | -
trans-2-enoyl-CoA reductase (n-C20:0CoA) | H+_p+1 + NADPH + trans-icos-2-enoyl-CoA -> icosanoyl-CoA + NADP(+)_C21H28N7O17P3 | endosomal membrane | 1.3.1.93 | YALI1_A05116g [YALI1A05116g] | -
elongase II or III (3-oxodocosanoyl-CoA) | H+_p+1 + malonyl-CoA + icosanoyl-CoA -> coenzyme A + carbon dioxide + 3-oxodocosanoyl-CoA | endosomal membrane | 2.3.1.199, 2.3.1.- | YALI1_B26350g [YALI1B26350g] | -
B-ketoacyl-CoA reductase (3-hydroxydocosanoyl-CoA) | H+_p+1 + 3-oxodocosanoyl-CoA + NADPH -> NADP(+)_C21H28N7O17P3 + 3-hydroxydocosanoyl-CoA | endosomal membrane | 1.1.1.330 | COBRAProtein882 [YALI1A06453g] | -
B-hydroxyacyl-CoA dehydratase (trans-docos-2-enoyl-CoA) | 3-hydroxydocosanoyl-CoA <-> H2O + trans-docos-2-enoyl-CoA | endosomal membrane | 4.2.1.74, 4.2.1.134 | YALI1_F15781g [YALI1F15781g] | -
trans-2-enoyl-CoA reductase (n-C22:0CoA) | H+_p+1 + NADPH + trans-docos-2-enoyl-CoA -> docosanoyl-CoA + NADP(+)_C21H28N7O17P3 | endosomal membrane | 1.3.1.93 | YALI1_A05116g [YALI1A05116g] | -
elongase II or III (3-oxotetracosanoyl-CoA) | malonyl-CoA + docosanoyl-CoA -> coenzyme A + carbon dioxide + 3-oxotetracosanoyl-CoA | endosomal membrane | 2.3.1.199, 2.3.1.- | YALI1_B26350g [YALI1B26350g] | -
B-ketoacyl-CoA reductase (3-hydroxytetracosanoyl-CoA) | H+_p+1 + 3-oxotetracosanoyl-CoA + NADPH -> NADP(+)_C21H28N7O17P3 + 3-hydroxytetracosanoyl-CoA | endosomal membrane | 1.1.1.330 | COBRAProtein882 [YALI1A06453g] | -
B-hydroxyacyl-CoA dehydratase (trans-tetracos-2-enoyl-CoA) | 3-hydroxytetracosanoyl-CoA <-> H2O + trans-tetracos-2-enoyl-CoA | endosomal membrane | 4.2.1.74, 4.2.1.134 | YALI1_F15781g [YALI1F15781g] | -
trans-2-enoyl-CoA reductase (n-C24:0CoA) | H+_p+1 + NADPH + trans-tetracos-2-enoyl-CoA -> tetracosanoyl-CoA + NADP(+)_C21H28N7O17P3 | endosomal membrane | 1.3.1.93 | YALI1_A05116g [YALI1A05116g] | -
elongase III (3-oxohexacosanoyl-CoA) | malonyl-CoA + tetracosanoyl-CoA -> coenzyme A + carbon dioxide + 3-oxohexacosanoyl-CoA | endosomal membrane | 2.3.1.199, 2.3.1.- | YALI1_B26350g [YALI1B26350g] | -
B-ketoacyl-CoA reductase ((S)-3-hydroxyhexacosanoyl-CoA) | H+_p+1 + 3-oxohexacosanoyl-CoA + NADPH -> NADP(+)_C21H28N7O17P3 + (S)-3-hydroxyhexacosanoyl-CoA | endosomal membrane | 1.1.1.330 | COBRAProtein882 [YALI1A06453g] | -
B-hydroxyacyl-CoA dehydratase (trans-hexacos-2-enoyl-CoA) | (S)-3-hydroxyhexacosanoyl-CoA <-> H2O + trans-hexacos-2-enoyl-CoA | endosomal membrane | 4.2.1.74, 4.2.1.134 | YALI1_F15781g [YALI1F15781g] | -
trans-2-enoyl-CoA reductase (n-C26:0CoA) | H+_p+1 + NADPH + trans-hexacos-2-enoyl-CoA -> NADP(+)_C21H28N7O17P3 + hexacosanoyl-CoA | endosomal membrane | 1.3.1.93 | YALI1_A05116g [YALI1A05116g] | -
oleoyl-CoA desaturase (n-C18:1CoA - n-C18:2CoA), ER membrane | oleoyl-CoA + oxygen + NADH -> 2 H2O + NAD + linoleoyl-CoA | endosomal membrane | 1.14.19.1 | YALI1_C07638g [YALI1C07638g] | -

Genes: YALI1_E19172g, YALI1_B26350g, COBRAProtein882, YALI1_F15781g, YALI1_A05116g, YALI1_C07638g

Subsystem: Fatty acid elongation